One subsystem of Mergem of Mus musculus translated to metanetx (mergem v1.1.0) (natJimenez/eukaryo_methods), a genome-scale metabolic model of an organism or community that the file does not name: 11 reactions and 26 genes (part 1 of 12).
The model file names no subsystems; reactions are grouped by the subsystem or pathway that their identifiers have in BiGG, VMH, KEGG or MetaCyc, so a group may be only a fragment of its pathway.

1. 4-aminobutyrate reversible transport in via proton symport (lysosome)
   4-Aminobutanoate [lysosome] + H+ [lysosome] <=> 4-Aminobutanoate [cytoplasm] + H+ [cytoplasm]
   Genes: 100766093

2. N-acetylneuraminate transport into lysososme
   N-Acetylneuraminate [cytoplasm] + H+ [cytoplasm] <=> N-Acetylneuraminate [lysosome] + H+ [lysosome]
   Genes: 100757887

3. Adenosine facilated transport from lysosome
   Adenosine [lysosome] <=> Adenosine [cytoplasm]
   Genes: 100767453

4. Cytidine facilated transport from lysosome
   Cytidine [lysosome] <=> Cytidine [cytoplasm]
   Genes: 100767453

5. Glucuronate transport into lysososme
   D-Glucuronate [cytoplasm] + H+ [cytoplasm] <=> D-Glucuronate [lysosome] + H+ [lysosome]
   Genes: 100757887

6. Guanosine facilated transport from lysosome
   Guanosine [lysosome] <=> Guanosine [cytoplasm]
   Genes: 100767453

7. Iduronate transport into lysososme
   H+ [cytoplasm] + L-Iduronate [cytoplasm] <=> H+ [lysosome] + L-Iduronate [lysosome]
   Genes: 100757887

8. Thymidine facilated transport from lysosome
   Thymidine [lysosome] <=> Thymidine [cytoplasm]
   Genes: 100767453

9. Uridine facilated transport from lysosome
   Uridine [lysosome] <=> Uridine [cytoplasm]
   Genes: 100767453

10. Solute carrier family 27 (fatty acid transporter), member 5 TCDB:4.C.1.1.5 TCDB:4.C.1.1.8
   Stearidonic Acid C18:4, N-3 [lysosome] <=> Stearidonic Acid C18:4, N-3 [cytoplasm]
   Genes: 100765567

11. V-Type ATPase, H+ Transporting, Lysosomal
   ATP [cytoplasm] + H2O [cytoplasm] => ADP [cytoplasm] + H+ [lysosome] + Orthophosphate [cytoplasm]
   Genes: (100774665 and 100758035 and 100769769 and 100768315 and 100762500 and 100754134 and 100754687 and 100752884 and 100755187 and 100769759 and 100774299 and 100763093 and 100772184) or (100758035 and 100756094 and 100769769 and 100768315 and 100762500 and 100763970 and 100765179 and 100754134 and 100754687 and 100752884 and 100769759 and 100763093 and 100772184) or (100774665 and 100758035 and 100769769 and 100768315 and 100765359 and 100762500 and 100765179 and 100773930 and 100754134 and 100754687 and 100752884 and 100769759 and 100772184) or (100774665 and 100758035 and 100769769 and 100768315 and 100765359 and 100762500 and 100765179 and 100754134 and 100754687 and 100752884 and 100769759 and 100763093 and 100772184) or (100774665 and 100758035 and 100769769 and 100768315 and 100765359 and 100762500 and 100773930 and 100754134 and 100754687 and 100752884 and 100755187 and 100769759 and 100772184) or (100774665 and 100758035 and 100769769 and 100768315 and 100765359 and 100762500 and 100773930 and 100754134 and 100754687 and 100752884 and 100755187 and 100769759 and 100772184) or (100758035 and 100756094 and 100769769 and 100768315 and 100762500 and 100763970 and 100773930 and 100754134 and 100754687 and 100752884 and 100755187 and 100769759 and 100772184) or (100774665 and 100758035 and 100769769 and 100768315 and 100762500 and 100763970 and 100765179 and 100754134 and 100754687 and 100752884 and 100769759 and 100763093 and 100772184) or (100758035 and 100756094 and 100769769 and 100768315 and 100762500 and 100763970 and 100773930 and 100754134 and 100754687 and 100752884 and 100755187 and 100769759 and 100772184) or (100758035 and 100756094 and 100769769 and 100768315 and 100765359 and 100762500 and 100754134 and 100754687 and 100752884 and 100755187 and 100769759 and 100763093 and 100772184) or (100774665 and 100758035 and 100769769 and 100768315 and 100765359 and 100762500 and 100765179 and 100773930 and 100754134 and 100754687 and 100752884 and 100769759 and 100772184) or (100774665 and 100758035 and 100769769 and 100768315 and 100762500 and 100765179 and 100773930 and 100754134 and 100754687 and 100752884 and 100769759 and 100774299 and 100772184) or (100758035 and 100756094 and 100769769 and 100768315 and 100765359 and 100762500 and 100765179 and 100754134 and 100754687 and 100752884 and 100769759 and 100763093 and 100772184) or (100758035 and 100756094 and 100769769 and 100768315 and 100765359 and 100762500 and 100773930 and 100754134 and 100754687 and 100752884 and 100755187 and 100769759 and 100772184) or (100774665 and 100758035 and 100769769 and 100768315 and 100762500 and 100763970 and 100765179 and 100773930 and 100754134 and 100754687 and 100752884 and 100769759 and 100772184) or (100774665 and 100758035 and 100769769 and 100768315 and 100765359 and 100762500 and 100765179 and 100773930 and 100754134 and 100754687 and 100752884 and 100769759 and 100772184) or (100758035 and 100756094 and 100769769 and 100768315 and 100762500 and 100763970 and 100773930 and 100754134 and 100754687 and 100752884 and 100755187 and 100769759 and 100772184) or (100758035 and 100756094 and 100769769 and 100768315 and 100765359 and 100762500 and 100773930 and 100754134 and 100754687 and 100752884 and 100755187 and 100769759 and 100772184) or (100774665 and 100758035 and 100769769 and 100768315 and 100762500 and 100763970 and 100773930 and 100754134 and 100754687 and 100752884 and 100755187 and 100769759 and 100772184) or (100758035 and 100756094 and 100769769 and 100768315 and 100765359 and 100762500 and 100765179 and 100773930 and 100754134 and 100754687 and 100752884 and 100769759 and 100772184) or (100774665 and 100758035 and 100769769 and 100768315 and 100765359 and 100762500 and 100765179 and 100773930 and 100754134 and 100754687 and 100752884 and 100769759 and 100772184) or (100758035 and 100756094 and 100769769 and 100768315 and 100762500 and 100765179 and 100773930 and 100754134 and 100754687 and 100752884 and 100769759 and 100774299 and 100772184) or (100758035 and 100756094 and 100769769 and 100768315 and 100762500 and 100763970 and 100765179 and 100754134 and 100754687 and 100752884 and 100769759 and 100763093 and 100772184) or (100758035 and 100756094 and 100769769 and 100768315 and 100762500 and 100763970 and 100765179 and 100754134 and 100754687 and 100752884 and 100769759 and 100763093 and 100772184) or (100758035 and 100756094 and 100769769 and 100768315 and 100765359 and 100762500 and 100773930 and 100754134 and 100754687 and 100752884 and 100755187 and 100769759 and 100772184) or (100774665 and 100758035 and 100769769 and 100768315 and 100762500 and 100763970 and 100773930 and 100754134 and 100754687 and 100752884 and 100755187 and 100769759 and 100772184) or (100774665 and 100758035 and 100769769 and 100768315 and 100762500 and 100763970 and 100765179 and 100773930 and 100754134 and 100754687 and 100752884 and 100769759 and 100772184) or (100774665 and 100758035 and 100769769 and 100768315 and 100762500 and 100763970 and 100773930 and 100754134 and 100754687 and 100752884 and 100755187 and 100769759 and 100772184) or (100758035 and 100756094 and 100769769 and 100768315 and 100762500 and 100763970 and 100765179 and 100773930 and 100754134 and 100754687 and 100752884 and 100769759 and 100772184) or (100774665 and 100758035 and 100769769 and 100768315 and 100762500 and 100763970 and 100765179 and 100773930 and 100754134 and 100754687 and 100752884 and 100769759 and 100772184) or (100758035 and 100756094 and 100769769 and 100768315 and 100765359 and 100762500 and 100765179 and 100754134 and 100754687 and 100752884 and 100769759 and 100763093 and 100772184) or (100774665 and 100758035 and 100769769 and 100768315 and 100762500 and 100763970 and 100754134 and 100754687 and 100752884 and 100755187 and 100769759 and 100763093 and 100772184) or (100774665 and 100758035 and 100769769 and 100768315 and 100762500 and 100765179 and 100754134 and 100754687 and 100752884 and 100769759 and 100774299 and 100763093 and 100772184) or (100774665 and 100758035 and 100769769 and 100768315 and 100765359 and 100762500 and 100765179 and 100773930 and 100754134 and 100754687 and 100752884 and 100769759 and 100772184) or (100758035 and 100756094 and 100769769 and 100768315 and 100762500 and 100763970 and 100765179 and 100773930 and 100754134 and 100754687 and 100752884 and 100769759 and 100772184) or (100758035 and 100756094 and 100769769 and 100768315 and 100765359 and 100762500 and 100773930 and 100754134 and 100754687 and 100752884 and 100755187 and 100769759 and 100772184) or (100774665 and 100758035 and 100769769 and 100768315 and 100762500 and 100763970 and 100754134 and 100754687 and 100752884 and 100755187 and 100769759 and 100763093 and 100772184) or (100774665 and 100758035 and 100769769 and 100768315 and 100762500 and 100763970 and 100773930 and 100754134 and 100754687 and 100752884 and 100755187 and 100769759 and 100772184) or (100774665 and 100758035 and 100769769 and 100768315 and 100765359 and 100762500 and 100773930 and 100754134 and 100754687 and 100752884 and 100755187 and 100769759 and 100772184) or (100774665 and 100758035 and 100769769 and 100768315 and 100765359 and 100762500 and 100773930 and 100754134 and 100754687 and 100752884 and 100755187 and 100769759 and 100772184) or (100774665 and 100758035 and 100769769 and 100768315 and 100762500 and 100763970 and 100773930 and 100754134 and 100754687 and 100752884 and 100755187 and 100769759 and 100772184) or (100774665 and 100758035 and 100769769 and 100768315 and 100762500 and 100763970 and 100765179 and 100773930 and 100754134 and 100754687 and 100752884 and 100769759 and 100772184) or (100774665 and 100758035 and 100769769 and 100768315 and 100762500 and 100773930 and 100754134 and 100754687 and 100752884 and 100755187 and 100769759 and 100774299 and 100772184) or (100758035 and 100756094 and 100769769 and 100768315 and 100765359 and 100762500 and 100773930 and 100754134 and 100754687 and 100752884 and 100755187 and 100769759 and 100772184) or (100774665 and 100758035 and 100769769 and 100768315 and 100762500 and 100763970 and 100754134 and 100754687 and 100752884 and 100755187 and 100769759 and 100763093 and 100772184) or (100774665 and 100758035 and 100769769 and 100768315 and 100762500 and 100754134 and 100754687 and 100752884 and 100755187 and 100769759 and 100774299 and 100763093 and 100772184) or (100758035 and 100756094 and 100769769 and 100768315 and 100762500 and 100763970 and 100765179 and 100773930 and 100754134 and 100754687 and 100752884 and 100769759 and 100772184) or (100758035 and 100756094 and 100769769 and 100768315 and 100762500 and 100763970 and 100773930 and 100754134 and 100754687 and 100752884 and 100755187 and 100769759 and 100772184) or (100774665 and 100758035 and 100769769 and 100768315 and 100762500 and 100763970 and 100773930 and 100754134 and 100754687 and 100752884 and 100755187 and 100769759 and 100772184) or (100774665 and 100758035 and 100769769 and 100768315 and 100762500 and 100765179 and 100773930 and 100754134 and 100754687 and 100752884 and 100769759 and 100774299 and 100772184) or (100758035 and 100756094 and 100769769 and 100768315 and 100765359 and 100762500 and 100765179 and 100773930 and 100754134 and 100754687 and 100752884 and 100769759 and 100772184) or (100758035 and 100756094 and 100769769 and 100768315 and 100762500 and 100763970 and 100773930 and 100754134 and 100754687 and 100752884 and 100755187 and 100769759 and 100772184) or (100774665 and 100758035 and 100769769 and 100768315 and 100765359 and 100762500 and 100754134 and 100754687 and 100752884 and 100755187 and 100769759 and 100763093 and 100772184) or (100774665 and 100758035 and 100769769 and 100768315 and 100762500 and 100765179 and 100754134 and 100754687 and 100752884 and 100769759 and 100774299 and 100763093 and 100772184) or (100774665 and 100758035 and 100769769 and 100768315 and 100762500 and 100773930 and 100754134 and 100754687 and 100752884 and 100755187 and 100769759 and 100774299 and 100772184) or (100758035 and 100756094 and 100769769 and 100768315 and 100762500 and 100763970 and 100773930 and 100754134 and 100754687 and 100752884 and 100755187 and 100769759 and 100772184) or (100758035 and 100756094 and 100769769 and 100768315 and 100762500 and 100765179 and 100773930 and 100754134 and 100754687 and 100752884 and 100769759 and 100774299 and 100772184) or (100758035 and 100756094 and 100769769 and 100768315 and 100762500 and 100763970 and 100754134 and 100754687 and 100752884 and 100755187 and 100769759 and 100763093 and 100772184) or (100758035 and 100756094 and 100769769 and 100768315 and 100765359 and 100762500 and 100765179 and 100773930 and 100754134 and 100754687 and 100752884 and 100769759 and 100772184) or (100758035 and 100756094 and 100769769 and 100768315 and 100762500 and 100765179 and 100754134 and 100754687 and 100752884 and 100769759 and 100774299 and 100763093 and 100772184) or (100774665 and 100758035 and 100769769 and 100768315 and 100762500 and 100763970 and 100754134 and 100754687 and 100752884 and 100755187 and 100769759 and 100763093 and 100772184) or (100774665 and 100758035 and 100769769 and 100768315 and 100762500 and 100763970 and 100765179 and 100754134 and 100754687 and 100752884 and 100769759 and 100763093 and 100772184) or (100774665 and 100758035 and 100769769 and 100768315 and 100765359 and 100762500 and 100754134 and 100754687 and 100752884 and 100755187 and 100769759 and 100763093 and 100772184) or (100774665 and 100758035 and 100769769 and 100768315 and 100762500 and 100763970 and 100765179 and 100754134 and 100754687 and 100752884 and 100769759 and 100763093 and 100772184) or (100774665 and 100758035 and 100769769 and 100768315 and 100762500 and 100763970 and 100773930 and 100754134 and 100754687 and 100752884 and 100755187 and 100769759 and 100772184) or (100758035 and 100756094 and 100769769 and 100768315 and 100762500 and 100763970 and 100765179 and 100773930 and 100754134 and 100754687 and 100752884 and 100769759 and 100772184) or (100758035 and 100756094 and 100769769 and 100768315 and 100762500 and 100765179 and 100754134 and 100754687 and 100752884 and 100769759 and 100774299 and 100763093 and 100772184) or (100774665 and 100758035 and 100769769 and 100768315 and 100762500 and 100763970 and 100765179 and 100773930 and 100754134 and 100754687 and 100752884 and 100769759 and 100772184) or (100774665 and 100758035 and 100769769 and 100768315 and 100762500 and 100763970 and 100765179 and 100754134 and 100754687 and 100752884 and 100769759 and 100763093 and 100772184) or (100758035 and 100756094 and 100769769 and 100768315 and 100762500 and 100773930 and 100754134 and 100754687 and 100752884 and 100755187 and 100769759 and 100774299 and 100772184) or (100758035 and 100756094 and 100769769 and 100768315 and 100762500 and 100773930 and 100754134 and 100754687 and 100752884 and 100755187 and 100769759 and 100774299 and 100772184) or (100758035 and 100756094 and 100769769 and 100768315 and 100765359 and 100762500 and 100765179 and 100773930 and 100754134 and 100754687 and 100752884 and 100769759 and 100772184) or (100758035 and 100756094 and 100769769 and 100768315 and 100762500 and 100763970 and 100754134 and 100754687 and 100752884 and 100755187 and 100769759 and 100763093 and 100772184) or (100758035 and 100756094 and 100769769 and 100768315 and 100762500 and 100773930 and 100754134 and 100754687 and 100752884 and 100755187 and 100769759 and 100774299 and 100772184) or (100774665 and 100758035 and 100769769 and 100768315 and 100762500 and 100773930 and 100754134 and 100754687 and 100752884 and 100755187 and 100769759 and 100774299 and 100772184) or (100758035 and 100756094 and 100769769 and 100768315 and 100762500 and 100754134 and 100754687 and 100752884 and 100755187 and 100769759 and 100774299 and 100763093 and 100772184) or (100774665 and 100758035 and 100769769 and 100768315 and 100765359 and 100762500 and 100765179 and 100754134 and 100754687 and 100752884 and 100769759 and 100763093 and 100772184) or (100758035 and 100756094 and 100769769 and 100768315 and 100765359 and 100762500 and 100754134 and 100754687 and 100752884 and 100755187 and 100769759 and 100763093 and 100772184) or (100758035 and 100756094 and 100769769 and 100768315 and 100762500 and 100763970 and 100765179 and 100773930 and 100754134 and 100754687 and 100752884 and 100769759 and 100772184) or (100758035 and 100756094 and 100769769 and 100768315 and 100762500 and 100763970 and 100773930 and 100754134 and 100754687 and 100752884 and 100755187 and 100769759 and 100772184) or (100758035 and 100756094 and 100769769 and 100768315 and 100762500 and 100763970 and 100765179 and 100754134 and 100754687 and 100752884 and 100769759 and 100763093 and 100772184) or (100758035 and 100756094 and 100769769 and 100768315 and 100762500 and 100763970 and 100773930 and 100754134 and 100754687 and 100752884 and 100755187 and 100769759 and 100772184) or (100774665 and 100758035 and 100769769 and 100768315 and 100762500 and 100763970 and 100765179 and 100773930 and 100754134 and 100754687 and 100752884 and 100769759 and 100772184) or (100758035 and 100756094 and 100769769 and 100768315 and 100762500 and 100773930 and 100754134 and 100754687 and 100752884 and 100755187 and 100769759 and 100774299 and 100772184) or (100758035 and 100756094 and 100769769 and 100768315 and 100765359 and 100762500 and 100765179 and 100754134 and 100754687 and 100752884 and 100769759 and 100763093 and 100772184) or (100774665 and 100758035 and 100769769 and 100768315 and 100762500 and 100763970 and 100773930 and 100754134 and 100754687 and 100752884 and 100755187 and 100769759 and 100772184) or (100774665 and 100758035 and 100769769 and 100768315 and 100765359 and 100762500 and 100765179 and 100754134 and 100754687 and 100752884 and 100769759 and 100763093 and 100772184) or (100758035 and 100756094 and 100769769 and 100768315 and 100765359 and 100762500 and 100765179 and 100773930 and 100754134 and 100754687 and 100752884 and 100769759 and 100772184) or (100774665 and 100758035 and 100769769 and 100768315 and 100762500 and 100773930 and 100754134 and 100754687 and 100752884 and 100755187 and 100769759 and 100774299 and 100772184) or (100774665 and 100758035 and 100769769 and 100768315 and 100765359 and 100762500 and 100773930 and 100754134 and 100754687 and 100752884 and 100755187 and 100769759 and 100772184) or (100774665 and 100758035 and 100769769 and 100768315 and 100762500 and 100763970 and 100765179 and 100773930 and 100754134 and 100754687 and 100752884 and 100769759 and 100772184) or (100774665 and 100758035 and 100769769 and 100768315 and 100762500 and 100763970 and 100773930 and 100754134 and 100754687 and 100752884 and 100755187 and 100769759 and 100772184) or (100774665 and 100758035 and 100769769 and 100768315 and 100765359 and 100762500 and 100765179 and 100754134 and 100754687 and 100752884 and 100769759 and 100763093 and 100772184) or (100774665 and 100758035 and 100769769 and 100768315 and 100762500 and 100763970 and 100765179 and 100773930 and 100754134 and 100754687 and 100752884 and 100769759 and 100772184) or (100774665 and 100758035 and 100769769 and 100768315 and 100765359 and 100762500 and 100773930 and 100754134 and 100754687 and 100752884 and 100755187 and 100769759 and 100772184) or (100758035 and 100756094 and 100769769 and 100768315 and 100765359 and 100762500 and 100773930 and 100754134 and 100754687 and 100752884 and 100755187 and 100769759 and 100772184) or (100774665 and 100758035 and 100769769 and 100768315 and 100762500 and 100765179 and 100754134 and 100754687 and 100752884 and 100769759 and 100774299 and 100763093 and 100772184) or (100758035 and 100756094 and 100769769 and 100768315 and 100762500 and 100763970 and 100765179 and 100773930 and 100754134 and 100754687 and 100752884 and 100769759 and 100772184) or (100774665 and 100758035 and 100769769 and 100768315 and 100762500 and 100763970 and 100765179 and 100773930 and 100754134 and 100754687 and 100752884 and 100769759 and 100772184) or (100758035 and 100756094 and 100769769 and 100768315 and 100762500 and 100763970 and 100773930 and 100754134 and 100754687 and 100752884 and 100755187 and 100769759 and 100772184) or (100758035 and 100756094 and 100769769 and 100768315 and 100762500 and 100763970 and 100754134 and 100754687 and 100752884 and 100755187 and 100769759 and 100763093 and 100772184) or (100774665 and 100758035 and 100769769 and 100768315 and 100762500 and 100763970 and 100773930 and 100754134 and 100754687 and 100752884 and 100755187 and 100769759 and 100772184) or (100758035 and 100756094 and 100769769 and 100768315 and 100762500 and 100765179 and 100773930 and 100754134 and 100754687 and 100752884 and 100769759 and 100774299 and 100772184) or (100774665 and 100758035 and 100769769 and 100768315 and 100762500 and 100763970 and 100773930 and 100754134 and 100754687 and 100752884 and 100755187 and 100769759 and 100772184) or (100774665 and 100758035 and 100769769 and 100768315 and 100765359 and 100762500 and 100754134 and 100754687 and 100752884 and 100755187 and 100769759 and 100763093 and 100772184) or (100758035 and 100756094 and 100769769 and 100768315 and 100765359 and 100762500 and 100765179 and 100773930 and 100754134 and 100754687 and 100752884 and 100769759 and 100772184) or (100774665 and 100758035 and 100769769 and 100768315 and 100762500 and 100763970 and 100765179 and 100754134 and 100754687 and 100752884 and 100769759 and 100763093 and 100772184) or (100758035 and 100756094 and 100769769 and 100768315 and 100762500 and 100763970 and 100754134 and 100754687 and 100752884 and 100755187 and 100769759 and 100763093 and 100772184) or (100758035 and 100756094 and 100769769 and 100768315 and 100762500 and 100754134 and 100754687 and 100752884 and 100755187 and 100769759 and 100774299 and 100763093 and 100772184) or (100774665 and 100758035 and 100769769 and 100768315 and 100762500 and 100763970 and 100765179 and 100773930 and 100754134 and 100754687 and 100752884 and 100769759 and 100772184) or (100774665 and 100758035 and 100769769 and 100768315 and 100762500 and 100773930 and 100754134 and 100754687 and 100752884 and 100755187 and 100769759 and 100774299 and 100772184) or (100758035 and 100756094 and 100769769 and 100768315 and 100765359 and 100762500 and 100773930 and 100754134 and 100754687 and 100752884 and 100755187 and 100769759 and 100772184) or (100758035 and 100756094 and 100769769 and 100768315 and 100765359 and 100762500 and 100754134 and 100754687 and 100752884 and 100755187 and 100769759 and 100763093 and 100772184) or (100774665 and 100758035 and 100769769 and 100768315 and 100762500 and 100765179 and 100773930 and 100754134 and 100754687 and 100752884 and 100769759 and 100774299 and 100772184) or (100758035 and 100756094 and 100769769 and 100768315 and 100762500 and 100765179 and 100773930 and 100754134 and 100754687 and 100752884 and 100769759 and 100774299 and 100772184) or (100774665 and 100758035 and 100769769 and 100768315 and 100765359 and 100762500 and 100765179 and 100773930 and 100754134 and 100754687 and 100752884 and 100769759 and 100772184) or (100758035 and 100756094 and 100769769 and 100768315 and 100765359 and 100762500 and 100754134 and 100754687 and 100752884 and 100755187 and 100769759 and 100763093 and 100772184) or (100774665 and 100758035 and 100769769 and 100768315 and 100762500 and 100763970 and 100765179 and 100773930 and 100754134 and 100754687 and 100752884 and 100769759 and 100772184) or (100758035 and 100756094 and 100769769 and 100768315 and 100762500 and 100763970 and 100773930 and 100754134 and 100754687 and 100752884 and 100755187 and 100769759 and 100772184) or (100774665 and 100758035 and 100769769 and 100768315 and 100762500 and 100765179 and 100773930 and 100754134 and 100754687 and 100752884 and 100769759 and 100774299 and 100772184) or (100774665 and 100758035 and 100769769 and 100768315 and 100762500 and 100773930 and 100754134 and 100754687 and 100752884 and 100755187 and 100769759 and 100774299 and 100772184) or (100758035 and 100756094 and 100769769 and 100768315 and 100765359 and 100762500 and 100773930 and 100754134 and 100754687 and 100752884 and 100755187 and 100769759 and 100772184) or (100758035 and 100756094 and 100769769 and 100768315 and 100762500 and 100763970 and 100765179 and 100773930 and 100754134 and 100754687 and 100752884 and 100769759 and 100772184) or (100774665 and 100758035 and 100769769 and 100768315 and 100762500 and 100763970 and 100754134 and 100754687 and 100752884 and 100755187 and 100769759 and 100763093 and 100772184) or (100774665 and 100758035 and 100769769 and 100768315 and 100765359 and 100762500 and 100765179 and 100773930 and 100754134 and 100754687 and 100752884 and 100769759 and 100772184) or (100774665 and 100758035 and 100769769 and 100768315 and 100765359 and 100762500 and 100765179 and 100754134 and 100754687 and 100752884 and 100769759 and 100763093 and 100772184) or (100758035 and 100756094 and 100769769 and 100768315 and 100762500 and 100765179 and 100773930 and 100754134 and 100754687 and 100752884 and 100769759 and 100774299 and 100772184) or (100774665 and 100758035 and 100769769 and 100768315 and 100762500 and 100763970 and 100754134 and 100754687 and 100752884 and 100755187 and 100769759 and 100763093 and 100772184) or (100758035 and 100756094 and 100769769 and 100768315 and 100765359 and 100762500 and 100765179 and 100754134 and 100754687 and 100752884 and 100769759 and 100763093 and 100772184) or (100758035 and 100756094 and 100769769 and 100768315 and 100765359 and 100762500 and 100765179 and 100754134 and 100754687 and 100752884 and 100769759 and 100763093 and 100772184) or (100774665 and 100758035 and 100769769 and 100768315 and 100762500 and 100754134 and 100754687 and 100752884 and 100755187 and 100769759 and 100774299 and 100763093 and 100772184) or (100758035 and 100756094 and 100769769 and 100768315 and 100765359 and 100762500 and 100765179 and 100754134 and 100754687 and 100752884 and 100769759 and 100763093 and 100772184) or (100774665 and 100758035 and 100769769 and 100768315 and 100765359 and 100762500 and 100765179 and 100754134 and 100754687 and 100752884 and 100769759 and 100763093 and 100772184) or (100758035 and 100756094 and 100769769 and 100768315 and 100762500 and 100763970 and 100765179 and 100773930 and 100754134 and 100754687 and 100752884 and 100769759 and 100772184) or (100774665 and 100758035 and 100769769 and 100768315 and 100765359 and 100762500 and 100754134 and 100754687 and 100752884 and 100755187 and 100769759 and 100763093 and 100772184) or (100758035 and 100756094 and 100769769 and 100768315 and 100765359 and 100762500 and 100754134 and 100754687 and 100752884 and 100755187 and 100769759 and 100763093 and 100772184) or (100774665 and 100758035 and 100769769 and 100768315 and 100765359 and 100762500 and 100773930 and 100754134 and 100754687 and 100752884 and 100755187 and 100769759 and 100772184) or (100774665 and 100758035 and 100769769 and 100768315 and 100762500 and 100765179 and 100773930 and 100754134 and 100754687 and 100752884 and 100769759 and 100774299 and 100772184) or (100758035 and 100756094 and 100769769 and 100768315 and 100762500 and 100763970 and 100765179 and 100773930 and 100754134 and 100754687 and 100752884 and 100769759 and 100772184) or (100774665 and 100758035 and 100769769 and 100768315 and 100765359 and 100762500 and 100754134 and 100754687 and 100752884 and 100755187 and 100769759 and 100763093 and 100772184) or (100774665 and 100758035 and 100769769 and 100768315 and 100762500 and 100765179 and 100773930 and 100754134 and 100754687 and 100752884 and 100769759 and 100774299 and 100772184) or (100774665 and 100758035 and 100769769 and 100768315 and 100762500 and 100763970 and 100765179 and 100754134 and 100754687 and 100752884 and 100769759 and 100763093 and 100772184) or (100758035 and 100756094 and 100769769 and 100768315 and 100762500 and 100765179 and 100773930 and 100754134 and 100754687 and 100752884 and 100769759 and 100774299 and 100772184) or (100758035 and 100756094 and 100769769 and 100768315 and 100762500 and 100773930 and 100754134 and 100754687 and 100752884 and 100755187 and 100769759 and 100774299 and 100772184) or (100758035 and 100756094 and 100769769 and 100768315 and 100765359 and 100762500 and 100754134 and 100754687 and 100752884 and 100755187 and 100769759 and 100763093 and 100772184) or (100758035 and 100756094 and 100769769 and 100768315 and 100762500 and 100765179 and 100754134 and 100754687 and 100752884 and 100769759 and 100774299 and 100763093 and 100772184) or (100758035 and 100756094 and 100769769 and 100768315 and 100762500 and 100763970 and 100754134 and 100754687 and 100752884 and 100755187 and 100769759 and 100763093 and 100772184) or (100774665 and 100758035 and 100769769 and 100768315 and 100765359 and 100762500 and 100773930 and 100754134 and 100754687 and 100752884 and 100755187 and 100769759 and 100772184) or (100758035 and 100756094 and 100769769 and 100768315 and 100762500 and 100763970 and 100765179 and 100773930 and 100754134 and 100754687 and 100752884 and 100769759 and 100772184) or (100758035 and 100756094 and 100769769 and 100768315 and 100762500 and 100763970 and 100765179 and 100754134 and 100754687 and 100752884 and 100769759 and 100763093 and 100772184) or (100758035 and 100756094 and 100769769 and 100768315 and 100762500 and 100763970 and 100765179 and 100773930 and 100754134 and 100754687 and 100752884 and 100769759 and 100772184) or (100774665 and 100758035 and 100769769 and 100768315 and 100762500 and 100763970 and 100765179 and 100773930 and 100754134 and 100754687 and 100752884 and 100769759 and 100772184) or (100758035 and 100756094 and 100769769 and 100768315 and 100765359 and 100762500 and 100765179 and 100773930 and 100754134 and 100754687 and 100752884 and 100769759 and 100772184) or (100758035 and 100756094 and 100769769 and 100768315 and 100762500 and 100763970 and 100754134 and 100754687 and 100752884 and 100755187 and 100769759 and 100763093 and 100772184) or (100758035 and 100756094 and 100769769 and 100768315 and 100762500 and 100773930 and 100754134 and 100754687 and 100752884 and 100755187 and 100769759 and 100774299 and 100772184) or (100774665 and 100758035 and 100769769 and 100768315 and 100762500 and 100763970 and 100773930 and 100754134 and 100754687 and 100752884 and 100755187 and 100769759 and 100772184) or (100758035 and 100756094 and 100769769 and 100768315 and 100762500 and 100754134 and 100754687 and 100752884 and 100755187 and 100769759 and 100774299 and 100763093 and 100772184) or (100758035 and 100756094 and 100769769 and 100768315 and 100762500 and 100763970 and 100765179 and 100773930 and 100754134 and 100754687 and 100752884 and 100769759 and 100772184) or (100758035 and 100756094 and 100769769 and 100768315 and 100762500 and 100763970 and 100765179 and 100754134 and 100754687 and 100752884 and 100769759 and 100763093 and 100772184) or (100758035 and 100756094 and 100769769 and 100768315 and 100762500 and 100763970 and 100773930 and 100754134 and 100754687 and 100752884 and 100755187 and 100769759 and 100772184) or (100774665 and 100758035 and 100769769 and 100768315 and 100765359 and 100762500 and 100754134 and 100754687 and 100752884 and 100755187 and 100769759 and 100763093 and 100772184) or (100758035 and 100756094 and 100769769 and 100768315 and 100762500 and 100763970 and 100773930 and 100754134 and 100754687 and 100752884 and 100755187 and 100769759 and 100772184) or (100774665 and 100769769 and 100768315 and 100762500 and 100762360 and 100754134 and 100754687 and 100752884 and 100755187 and 100769759 and 100774299 and 100763093 and 100772184) or (100756094

Subsystem: Transport, Lysosomal